AGORA2 Helicobacter pylori NQ4216: Vitamin B6 metabolism
Organism: Helicobacter pylori NQ4216
12 reactions and 13 genes.
Reactions are grouped by the subsystem they have in other AGORA2 strains.

1. Erythrose 4-phosphate dehydrogenase, EC 1.2.1.72
   D-Erythrose 4-phosphate + H2O + NAD+ <=> 4-Phospho-D-erythronate + 2 H+ + NADH  (cytoplasm)
   Genes: 992023.3.1257.peg or 992023.3.1579.peg

2. Erythronate 4-phosphate (4per) dehydrogenase, EC 1.1.1.290
   4-Phospho-D-erythronate + NAD+ <=> H+ + NADH + 2-Oxo-3-hydroxy-4-phosphobutanoate  (cytoplasm)
   Genes: 992023.3.291_4.peg or 992023.3.712_4.peg

3. O-Phospho-4-hydroxy-L-threonine:2-oxoglutarate aminotransferase, EC 2.6.1.52
   L-glutamate + 2-Oxo-3-hydroxy-4-phosphobutanoate <=> 2-Oxoglutarate + O-Phospho-4-hydroxy-L-threonine  (cytoplasm)
   Genes: 992023.3.1070.peg

4. 4-Hydroxy-L-threonine synthase, EC 4.2.3.1
   H2O + O-Phospho-4-hydroxy-L-threonine => 4-Hydroxy-L-threonine + phosphate  (cytoplasm)
   Genes: AYS48_RS01415 or WP_001117306.1

5. NAD-dependent threonine 4-phosphate dehydrogenase, EC 1.1.1.262
   NAD+ + O-Phospho-4-hydroxy-L-threonine <=> 2-Amino-3-oxo-4-phosphonooxybutyrate + H+ + NADH  (cytoplasm)
   Genes: 992023.3.184_6.peg

6. 4-hydroxythreonine-4-phosphate dehydrogenase, EC 1.1.1.262
   2-Amino-3-oxo-4-phosphonooxybutyrate + H+ => 3-Amino-2-oxopropyl phosphate + CO2  (cytoplasm)
   Genes: WP_001075090.1 or AYS48_RS00860

7. pyridoxine 5-phosphate synthase, EC 2.6.99.2
   3-Amino-2-oxopropyl phosphate + 1-deoxy-D-xylulose 5-phosphate => 2 H2O + H+ + Pyridoxine 5-phosphate + phosphate  (cytoplasm)
   Genes: 992023.3.183.peg

8. 4-(phosphonooxy)threonine:NAD oxidoreductase
   NAD+ + O-Phospho-4-hydroxy-L-threonine <=> 3-Amino-2-oxopropyl phosphate + CO2 + NADH  (cytoplasm)
   Genes: AYS48_RS00860 or WP_001075090.1

9. Pyridoxine biosynthesis glutamine amidotransferase, EC 2.4.2.-
   Glyceraldehyde 3-phosphate + L-glutamine + D-ribulose 5-phosphate(2-) => L-glutamate + 3 H2O + H+ + phosphate + Pyridoxal 5-phosphate  (cytoplasm)

10. Pyridoxamine Kinase, EC 2.7.1.35
   ATP + Pyridoxamine => ADP + H+ + Pyridoxamine 5-phosphate  (cytoplasm)
   Genes: WP_000261723.1 or AYS48_RS02895

11. Pyridoxal Kinase, EC 2.7.1.35
   ATP + Pyridoxal => ADP + H+ + Pyridoxal 5-phosphate  (cytoplasm)
   Genes: AYS48_RS02895 or WP_000261723.1

12. Pyridoxine Kinase, EC 2.7.1.35
   ATP + Pyridoxine => ADP + H+ + Pyridoxine 5-phosphate  (cytoplasm)
   Genes: WP_000261723.1 or AYS48_RS02895

Genes: AYS48_RS01415, WP_001117306.1, WP_001075090.1, AYS48_RS00860, 992023.3.1257.peg, 992023.3.1579.peg, 992023.3.1070.peg, 992023.3.183.peg, 992023.3.291_4.peg, 992023.3.712_4.peg, 992023.3.184_6.peg, WP_000261723.1, AYS48_RS02895